Fig3A_workspace (cristalzucsd/Achromobacter_xylosoxidans): Threonine and Lysine Metabolism
Organism: Achromobacter
18 reactions and 34 genes.
The model file names no subsystems; reactions are grouped by the subsystem or pathway that their identifiers have in BiGG, VMH, KEGG or MetaCyc, so a group may be only a fragment of its pathway.

1. Aminopropanol dehydrogenase reversible, EC 1.1.1.75, 2.3.1.37
   Aminoacetone + H+ + Nicotinamide adenine dinucleotide - reduced <-> 1-Aminopropan-2-ol + Nicotinamide adenine dinucleotide  (cytosol)
   Genes: G_fig_222_273_peg_4282

2. Aspartate kinase, EC 2.7.2.4
   L-Aspartate + ATP <-> 4-Phospho-L-aspartate + ADP  (cytosol)
   Genes: G_fig_222_273_peg_4422

3. Aspartate-semialdehyde dehydrogenase, EC 1.2.1.11
   L-Aspartate 4-semialdehyde + Nicotinamide adenine dinucleotide phosphate + Phosphate <-> 4-Phospho-L-aspartate + H+ + Nicotinamide adenine dinucleotide phosphate - reduced  (cytosol)
   Genes: G_fig_222_273_peg_2160

4. L-allo-threonine dehydrogenase, EC 1.1.1.381
   L-Allo-threonine + Nicotinamide adenine dinucleotide phosphate <-> L-2-Amino-3-oxobutanoate + H+ + Nicotinamide adenine dinucleotide phosphate - reduced  (cytosol)
   Genes: G_fig_222_273_peg_444 or G_fig_222_273_peg_4783

5. Homoserine dehydrogenase (NADPH), EC 1.1.1.3
   L-Homoserine + Nicotinamide adenine dinucleotide phosphate <-> L-Aspartate 4-semialdehyde + H+ + Nicotinamide adenine dinucleotide phosphate - reduced  (cytosol)
   Genes: G_fig_222_273_peg_1736

6. Dihydrodipicolinate synthase
   L-Aspartate 4-semialdehyde + Pyruvate -> 2,3-Dihydrodipicolinate + 2 H2O + H+  (cytosol)
   Genes: G_fig_222_273_peg_1175 or G_fig_222_273_peg_2814 or G_fig_222_273_peg_4477 or G_fig_222_273_peg_5189 or G_fig_222_273_peg_5556 or G_fig_222_273_peg_5945

7. Dihydrodipicolinate reductase (NADPH), EC 1.3.1.26
   2,3-Dihydrodipicolinate + H+ + Nicotinamide adenine dinucleotide phosphate - reduced -> Nicotinamide adenine dinucleotide phosphate + 2,3,4,5-Tetrahydrodipicolinate  (cytosol)
   Genes: G_fig_222_273_peg_1148

8. Tetrahydrodipicolinate succinylase, EC 2.3.1.117
   H2O + Succinyl-CoA + 2,3,4,5-Tetrahydrodipicolinate -> Coenzyme A + N-Succinyl-2-L-amino-6-oxoheptanedioate  (cytosol)
   Genes: G_fig_222_273_peg_3911 or G_fig_222_273_peg_446

9. Succinyldiaminopimelate transaminase, EC 2.6.1.17
   2-Oxoglutarate + N-Succinyl-LL-2,6-diaminoheptanedioate <-> L-Glutamate + N-Succinyl-2-L-amino-6-oxoheptanedioate  (cytosol)
   Genes: G_fig_222_273_peg_1558 or G_fig_222_273_peg_3910 or G_fig_222_273_peg_4336 or G_fig_222_273_peg_88

10. Homoserine kinase, EC 2.7.1.39
   ATP + L-Homoserine -> ADP + H+ + O-Phospho-L-homoserine  (cytosol)
   Genes: G_fig_222_273_peg_2133

11. Threonine synthase, EC 4.2.3.1
   H2O + O-Phospho-L-homoserine -> Phosphate + L-Threonine  (cytosol)
   Genes: G_fig_222_273_peg_1413 or G_fig_222_273_peg_1737 or G_fig_222_273_peg_5049

12. Threonine aldolase, EC 4.1.2.48, 4.1.2.5
   L-Threonine -> Acetaldehyde + Glycine  (cytosol)
   Genes: G_fig_222_273_peg_1437 or G_fig_222_273_peg_16 or G_fig_222_273_peg_442 or G_fig_222_273_peg_715

13. Phospho-L-threonine phosphatase (periplasmic), EC 3.1.3
   H2O + L-Threonine O-3-phosphate -> Phosphate + L-Threonine  (periplasm)

14. Succinyl-diaminopimelate desuccinylase, EC 3.5.1.18
   H2O + N-Succinyl-LL-2,6-diaminoheptanedioate -> LL-2,6-Diaminoheptanedioate + Succinate  (cytosol)
   Genes: G_fig_222_273_peg_3912 or G_fig_222_273_peg_4241

15. Diaminopimelate epimerase, EC 5.1.1.7
   LL-2,6-Diaminoheptanedioate <-> Meso-2,6-Diaminoheptanedioate  (cytosol)
   Genes: G_fig_222_273_peg_5862

16. Diaminopimelate decarboxylase, EC 4.1.1.20
   Meso-2,6-Diaminoheptanedioate + H+ -> CO2 + L-Lysine  (cytosol)
   Genes: G_fig_222_273_peg_3997 or G_fig_222_273_peg_5971

17. Lysine decarboxylase, EC 4.1.1.18
   H+ + L-Lysine -> 1,5-Diaminopentane + CO2  (cytosol)
   Genes: G_fig_222_273_peg_1644 or G_fig_222_273_peg_5390

18. L-allo-Threonine Aldolase
   L-Allo-threonine -> Acetaldehyde + Glycine  (cytosol)
   Genes: G_fig_222_273_peg_1437 or G_fig_222_273_peg_16 or G_fig_222_273_peg_442 or G_fig_222_273_peg_715

Genes: G_fig_222_273_peg_4282, G_fig_222_273_peg_2160, G_fig_222_273_peg_4422, G_fig_222_273_peg_444, G_fig_222_273_peg_4783, G_fig_222_273_peg_3997, G_fig_222_273_peg_5971, G_fig_222_273_peg_5862, G_fig_222_273_peg_1148, G_fig_222_273_peg_1175, G_fig_222_273_peg_2814, G_fig_222_273_peg_4477, G_fig_222_273_peg_5189, G_fig_222_273_peg_5556, G_fig_222_273_peg_5945, G_fig_222_273_peg_1736, G_fig_222_273_peg_2133, G_fig_222_273_peg_1644, G_fig_222_273_peg_5390, G_fig_222_273_peg_3912, G_fig_222_273_peg_4241, G_fig_222_273_peg_1558, G_fig_222_273_peg_3910, G_fig_222_273_peg_4336, G_fig_222_273_peg_88, G_fig_222_273_peg_3911, G_fig_222_273_peg_446, G_fig_222_273_peg_1437, G_fig_222_273_peg_16, G_fig_222_273_peg_442, G_fig_222_273_peg_715, G_fig_222_273_peg_1413, G_fig_222_273_peg_1737, G_fig_222_273_peg_5049